Protein assembly in an organism or community that the file does not name
Subsystem of workspaceWorkingMsiModel25Aug (franciscozorrilla/Chalmers-iGEM2018), a genome-scale metabolic model of an organism or community that the file does not name. It holds 6 reactions.

1. HMR_5151
   1827 m01371c + 13 m02006c + 2436 m02040c + 63 m02335c + 27 m02340c + 17 m02341c + 36 m02342c + 35 m02351c + 20 m02376c + 62 m02377c + 16 m02380c + 9 m02401c + 64 m02404c + 60 m02405c + 7 m02408c + 35 m02412c + 24 m02415c + 28 m02416c + 29 m02419c + 2 m02420c + 19 m02421c + 43 m02423c -> 1827 m01285c + m01308c + 1827 m02751c + 63 m03063c + 27 m03064c + 17 m03065c + 36 m03066c + 35 m03067c + 20 m03068c + 62 m03069c + 13 m03070c + 16 m03071c + 9 m03072c + 64 m03073c + 60 m03074c + 7 m03075c + 35 m03076c + 24 m03077c + 28 m03078c + 29 m03079c + 2 m03080c + 19 m03081c + 43 m03082c

2. HMR_5166, EC 3.4.24.19
   801 m01371c + 11 m02006c + 1068 m02040c + 23 m02335c + 17 m02340c + 5 m02341c + 16 m02342c + 19 m02376c + 30 m02377c + 6 m02380c + 41 m02404c + 22 m02405c + 4 m02408c + 8 m02412c + 10 m02415c + 16 m02416c + 12 m02419c + 5 m02420c + 7 m02421c + 15 m02423c -> 801 m01285c + m01350c + 801 m02751c + 23 m03063c + 17 m03064c + 5 m03065c + 16 m03066c + 19 m03068c + 30 m03069c + 11 m03070c + 6 m03071c + 41 m03073c + 22 m03074c + 4 m03075c + 8 m03076c + 10 m03077c + 16 m03078c + 12 m03079c + 5 m03080c + 7 m03081c + 15 m03082c

3. HMR_5169
   855 m01371c + 21 m02006c + 1140 m02040c + 21 m02335c + 20 m02340c + 11 m02341c + 10 m02342c + 5 m02351c + 17 m02376c + 22 m02377c + 6 m02380c + 10 m02401c + 31 m02404c + 19 m02405c + 12 m02408c + 6 m02412c + 12 m02415c + 20 m02416c + 12 m02419c + 5 m02420c + 4 m02421c + 21 m02423c -> 855 m01285c + 855 m02751c + m02935c + 21 m03063c + 20 m03064c + 11 m03065c + 10 m03066c + 5 m03067c + 17 m03068c + 22 m03069c + 21 m03070c + 6 m03071c + 10 m03072c + 31 m03073c + 19 m03074c + 12 m03075c + 6 m03076c + 12 m03077c + 20 m03078c + 12 m03079c + 5 m03080c + 4 m03081c + 21 m03082c

4. HMR_5170
   579 m01371c + 13 m02006c + 772 m02040c + 10 m02335c + 4 m02340c + 3 m02341c + 9 m02342c + 8 m02351c + 4 m02376c + 11 m02377c + 3 m02380c + 12 m02401c + 28 m02404c + 11 m02405c + 4 m02408c + 5 m02412c + 19 m02415c + 20 m02416c + 10 m02419c + 3 m02420c + 4 m02421c + 12 m02423c -> 579 m01285c + m02012c + 579 m02751c + 10 m03063c + 4 m03064c + 3 m03065c + 9 m03066c + 8 m03067c + 4 m03068c + 11 m03069c + 13 m03070c + 3 m03071c + 12 m03072c + 28 m03073c + 11 m03074c + 4 m03075c + 5 m03076c + 19 m03077c + 20 m03078c + 10 m03079c + 3 m03080c + 4 m03081c + 12 m03082c

5. HMR_5171
   975 m01371c + 28 m02006c + 1300 m02040c + 38 m02335c + 23 m02340c + 5 m02341c + 14 m02342c + 6 m02351c + 7 m02376c + 15 m02377c + 10 m02380c + 6 m02401c + 37 m02404c + 14 m02405c + 14 m02408c + 10 m02412c + 26 m02415c + 25 m02416c + 10 m02419c + 3 m02420c + 14 m02421c + 20 m02423c -> 975 m01285c + m01358c + 975 m02751c + 38 m03063c + 23 m03064c + 5 m03065c + 14 m03066c + 6 m03067c + 7 m03068c + 15 m03069c + 28 m03070c + 10 m03071c + 6 m03072c + 37 m03073c + 14 m03074c + 14 m03075c + 10 m03076c + 26 m03077c + 25 m03078c + 10 m03079c + 3 m03080c + 14 m03081c + 20 m03082c

6. HMR_5172
   1050 m01371c + 18 m02006c + 1400 m02040c + 22 m02335c + 12 m02340c + 12 m02341c + 26 m02342c + 6 m02351c + 14 m02376c + 15 m02377c + 9 m02380c + 12 m02401c + 39 m02404c + 18 m02405c + 8 m02408c + 20 m02412c + 15 m02415c + 31 m02416c + 25 m02419c + 7 m02420c + 13 m02421c + 28 m02423c -> 1050 m01285c + m01996c + 1050 m02751c + 22 m03063c + 12 m03064c + 12 m03065c + 26 m03066c + 6 m03067c + 14 m03068c + 15 m03069c + 18 m03070c + 9 m03071c + 12 m03072c + 39 m03073c + 18 m03074c + 8 m03075c + 20 m03076c + 15 m03077c + 31 m03078c + 25 m03079c + 7 m03080c + 13 m03081c + 28 m03082c